Glycolysis / Gluconeogenesis in Enterococcus faecalis V583
Subsystem of No description (dengxiao01/model_contorl), a genome-scale metabolic model of Enterococcus faecalis V583. It holds 6 reactions and 7 genes.
The model file names no subsystems; reactions are grouped by the subsystem or pathway that their identifiers have in BiGG, VMH, KEGG or MetaCyc, so a group may be only a fragment of its pathway.

1. mnxr101040, EC 1.1.1.27, 1.1.1.28
   NADH + H(+) + pyruvate <-> (S)-lactate + NAD(+)  (generic compartment 1)
   Genes: ldh1;ldh-1;EF_0255 or ldh2;ldh-2;EF_0641

2. mnxr145952, EC 2.7.1.11
   beta-D-fructose 1,6-bisphosphate + H(+) + ADP <-> beta-D-fructose 6-phosphate + ATP  (generic compartment 1)
   Genes: pfkA;EF_1045

3. mnxr147046, EC 3.1.3.11
   beta-D-fructose 1,6-bisphosphate + H2O <-> beta-D-fructose 6-phosphate + phosphate  (generic compartment 1)
   Genes: fbp;EF_1503

4. mnxr146574, EC 5.3.1.1
   D-glyceraldehyde 3-phosphate <-> dihydroxyacetone phosphate  (generic compartment 1)
   Genes: tpiA;EF_1962

5. mnxr191159, EC 2.7.2.10, 2.7.2.3
   (2R)-3-phospho-glyceroyl phosphate + ADP <-> ATP + (2R)-3-phosphoglycerate  (generic compartment 1)
   Genes: pgk;EF_1963

6. mnxr97932, EC 4.2.1.11
   (2R)-2-phosphoglycerate <-> phosphoenolpyruvate + H2O  (generic compartment 1)
   Genes: eno;EF_1961